Novobiocin biosynthesis in Escherichia coli O104:H4 (strain 2009EL-2071)
Subsystem of Path2Models BMID000000142597, a genome-scale metabolic model of Escherichia coli O104:H4 (strain 2009EL-2071). It holds 2 reactions and 3 genes.
The model assigns no subsystems; reactions are grouped by the KEGG pathway of their KEGG reaction, so a group may be only a fragment of its pathway. Arrows are two-way because the pipeline did not curate directions.

1. L-tyrosine:2-oxoglutarate aminotransferase (MNXR32524_i), EC 2.6.1.1, 2.6.1.5, 2.6.1.57, 2.6.1.9
   2-oxoglutarate + L-tyrosine zwitterion <-> 3-(4-hydroxyphenyl)pyruvate + L-glutamate  (intracellular)
   Genes: O3O_16310 or O3O_01770

2. Prephenate:NAD+ oxidoreductase(decarboxylating) (MNXR4402_i), EC 1.3.1.12, 1.3.1.43, 1.3.1.52
   prephenate + NAD(+) <-> NADH(2-) + CO(2) + 3-(4-hydroxyphenyl)pyruvate  (intracellular)
   Genes: O3O_19220